Gut microbiome atlas model msp_0151: Valine, leucine and isoleucine degradation
Organism: Butyricimonas synergistica 2 (metagenomic species pangenome msp_0151)
8 reactions.
The model file names no subsystems; reactions are grouped by the subsystem or pathway that their identifiers have in BiGG, VMH, KEGG or MetaCyc, so a group may be only a fragment of its pathway.

1. (R)-2-Methyl-3-oxopropanoyl-CoA CoA-carbonylmutase (rxn00602), EC 5.4.99.2
   L-methylmalonyl-CoA ⇌ Succinyl-CoA  (cytosol)

2. L-Leucine:2-oxoglutarate aminotransferase (rxn00806), EC 2.6.1.42, 2.6.1.6, 2.6.1.67
   2-Oxoglutarate + L-Leucine ⇌ L-Glutamate + 4MOP  (cytosol)

3. L-Valine:2-oxoglutarate aminotransferase (rxn00903), EC 2.6.1.42, 2.6.1.6
   2-Oxoglutarate + L-Valine ⇌ L-Glutamate + 3-Methyl-2-oxobutanoate  (cytosol)

4. L-Isoleucine:2-oxoglutarate aminotransferase (rxn01575), EC 2.6.1.42
   2-Oxoglutarate + L-Isoleucine ⇌ L-Glutamate + 3MOP  (cytosol)

5. Propanoyl-CoA:carbon-dioxide ligase (ADP-forming) (rxn01355), EC 6.4.1.3
   ATP + Propionyl-CoA + H2CO3 → ADP + Phosphate + H+ + D-methylmalonyl-CoA  (cytosol)

6. (S)-Methylmalonate semialdehyde:NAD+ oxidoreductase (rxn02729), EC 1.2.1.3
   H2O + NAD + 3-Oxo-2-methylpropanoate → NADH + 2 H+ + Methylmalonate  (cytosol)

7. 3-Methylbutanoyl-CoA:(acceptor) 2,3-oxidoreductase (rxn02866), EC 1.3.99.3, 1.3.99.10
   FADH2 + Dimethylacryloyl-CoA → FAD + Isovaleryl-CoA  (cytosol)

8. 3-Methylcrotonoyl-CoA:carbon-dioxide ligase (ADP-forming) (rxn02889), EC 6.4.1.4
   ATP + H2CO3 + Dimethylacryloyl-CoA ⇌ ADP + Phosphate + H+ + 3-Methylglutaconyl-CoA  (cytosol)